One subsystem of Model Exported from COBRA Toolbox (emilpaulitz/PCM), a genome-scale metabolic model of an organism or community that the file does not name: 5 reactions and 2 genes.

1. chorismate hydroxymutase, EC 5.4.4.2
   2 H+, proton + Chorismate + 2.85024 prot_Q9M9V6 => Isochorismate  (chloroplast)
   Genes: At1g18870

2. chorismate hydroxymutase (reversible), EC 5.4.4.2
   Isochorismate + 9.62747 prot_Q9M9V6 => 2 H+, proton + Chorismate  (chloroplast)
   Genes: At1g18870

3. chorismate hydroxymutase, EC 5.4.4.2
   2 H+, proton + Chorismate + 2.85887 prot_Q9S7H8 => Isochorismate  (chloroplast)
   Genes: At1g74710

4. chorismate hydroxymutase (reversible), EC 5.4.4.2
   Isochorismate + 9.65664 prot_Q9S7H8 => 2 H+, proton + Chorismate  (chloroplast)
   Genes: At1g74710

5. Isochorismate transporter, precursor for SA production
   Isochorismate [chloroplast] => Isochorismate [cytosol]

Subsystem: Salicylic acid biosynthesis